135 (SBRG/bigg_models), a genome-scale metabolic model of an organism or community that the file does not name: subsystems with one or two reactions

Alternate Carbon metabolism
- 2,4-Dihydroxyhept-2-enedioate → Succinic semialdehyde + Pyruvate in the cytosol. 2,4-dihydroxyhept-2-ene-1,7-dioic acid aldolase (EC 4.1.2, 4.1.2.52), encoded by ECIAI1_4570 and rhmA.

Transport Outer Membrane
- Salmochelin-S4-Fe-III [extracellular] + H+ [periplasm] → H+ [cytosol] + Salmochelin-S4-Fe-III [periplasm]. Salmochelin S4 Fe III transport via ton system extracellular, encoded by (ECIAI1_0566 or ECIAI1_2234) and (ECIAI1_1272 and ECIAI1_3153 and ECIAI1_3154).

Histidine metabolism
- H2O + Urocanate → 4-Imidazolone-5-propanoate in the cytosol. UROCANH, no gene assigned. Closed in the default model.

Translation
- Uracil + 2 H+ + alpha-D-Ribose 5-phosphate → Pseudouridine 5-phosphate + H2O in the cytosol. Pseudouridylate synthase, encoded by ECIAI1_2717.

Glutamate metabolism
- L-Glutamine + H+ + 2-Oxoglutarate + NADPH → 2 L-Glutamate + NADP+ in the cytosol. Glutamate synthase (NADPH) (EC 1.4.1.13), encoded by ECIAI1_3360 and ECIAI1_3361.

Tyrosine metabolism
- H2O + 2-Oxohept-3-ene-1,7-dioate → 2,4-Dihydroxyhept-2-enedioate in the cytosol. 2-oxo-hept-3-ene-1,7-dioate hydratase (EC 4.2.1.-), encoded by ECIAI1_4571.

Tryptophan metabolism
- L-Tryptophan + 2-Oxoglutarate ⇌ L-Glutamate + Indolepyruvate in the cytosol. Tryptophan transaminase (EC 2.6.1.27), encoded by ECIAI1_4285 or ECIAI1_4285.

Phenylalanine Metabolism
- H2 + O2 + Phenylacetyl-CoA → 1,2-Dihydroxy-1,2-dihydrophenylacetyl-CoA in the cytosol. Phenylacetyl-CoA oxygenase/reductase, encoded by ECIAI1_1390 and ECIAI1_1392 and ECIAI1_1389 and ECIAI1_1391 and ECIAI1_1388.

purine metabolism
- dAMP + ATP ⇌ dADP + ADP in the cytosol. DAMPK, encoded by ECIAI1_0477.

Lipopolysaccharide Biosynthesis Recycling
- periplasmic lipid A binding protein + 1' Phosphoethanolamin lipidIVa → 1' Phosphoethanolamin lipidIVa in the periplasm. Phosphoethanolamine lipid IVa transport via vector periplasm to extracellular, encoded by (ECIAI1_3349 and ECIAI1_4492 and ECIAI1_4493) or (ECIAI1_3349 and ECIAI1_4492 and ECIAI1_4493 and ECIAI1_3347).
- 1' Phosphoethanolamin lipidIVa [periplasm] → 1' Phosphoethanolamin lipidIVa [extracellular] + periplasmic lipid A binding protein [periplasm]. Phosphoethanolamine lipid IVa transport via vector periplasm to extracellular, encoded by ECIAI1_0056 and ECIAI1_0625.